Carbon fixation in photosynthetic organisms - Serratia sp. SCBI
KEGG pathway sers00710
Organism: Serratia sp. SCBI (Prokaryotes > Bacteria > Enterobacteria > Serratia)
Projected from a reference pathway through KEGG orthologs, so not all of it need apply to this organism.
Only part of this genome's gene assignments is listed here.
Class: Metabolism > Energy metabolism

CAM (Crassulacean acid metabolism), dark (module M00168, complete in this genome):
Step 1: Phosphoenolpyruvate + CO2 => Oxaloacetate. Orthophosphate + Oxaloacetate <=> H2O + Phosphoenolpyruvate + CO2 (R00345, EC 4.1.1.31). Catalysed by phosphoenolpyruvate carboxylase: SERRSCBI_22840.
Step 2: Oxaloacetate => (S)-Malate. (S)-Malate + NAD+ <=> Oxaloacetate + NADH + H+ (R00342, EC 1.1.1.37). Catalysed by malate dehydrogenase: SERRSCBI_01890.

Reductive pentose phosphate cycle (Calvin cycle) (module M00165, partly present):
Step 1: CO2 + D-Ribulose 1,5-bisphosphate => 3-Phospho-D-glycerate. Reaction R00024.
Step 2: 3-Phospho-D-glycerate => 3-Phospho-D-glyceroyl phosphate. ATP + 3-Phospho-D-glycerate <=> ADP + 3-Phospho-D-glyceroyl phosphate (R01512, EC 2.7.2.3). Catalysed by phosphoglycerate kinase: pgk (SERRSCBI_19690).
Step 3: 3-Phospho-D-glyceroyl phosphate => D-Glyceraldehyde 3-phosphate. D-Glyceraldehyde 3-phosphate + Orthophosphate + NAD+ <=> 3-Phospho-D-glyceroyl phosphate + NADH + H+ (R01061, EC 1.2.1.12). Catalysed by glyceraldehyde 3-phosphate dehydrogenase (phosphorylating): gapA (SERRSCBI_12875), SERRSCBI_15320.
Step 4: D-Glyceraldehyde 3-phosphate <=> Glycerone phosphate (R01015, EC 5.3.1.1). Catalysed by triosephosphate isomerase (TIM): tpiA (SERRSCBI_22950).
Step 5: D-Glyceraldehyde 3-phosphate + Glycerone phosphate => D-Fructose 1,6-bisphosphate. D-Fructose 1,6-bisphosphate <=> Glycerone phosphate + D-Glyceraldehyde 3-phosphate (R01068, EC 4.1.2.13). Catalysed by fructose-bisphosphate aldolase, class II: SERRSCBI_19685; fructose-bisphosphate aldolase, class I: SERRSCBI_17860.
Step 6: D-Fructose 1,6-bisphosphate => D-Fructose 6-phosphate. D-Fructose 1,6-bisphosphate + H2O <=> D-Fructose 6-phosphate + Orthophosphate (R00762, EC 3.1.3.11). Catalysed by fructose-1,6-bisphosphatase II: glpX (SERRSCBI_22920); fructose-1,6-bisphosphatase I: SERRSCBI_01865.
Step 7: D-Fructose 6-phosphate + D-Glyceraldehyde 3-phosphate <=> D-Erythrose 4-phosphate + D-Xylulose 5-phosphate (R01067, EC 2.2.1.1). Catalysed by transketolase: SERRSCBI_16625, SERRSCBI_16630, SERRSCBI_17490, SERRSCBI_19755.
Step 8: D-Erythrose 4-phosphate + Glycerone phosphate => Sedoheptulose 1,7-bisphosphate. Sedoheptulose 1,7-bisphosphate <=> Glycerone phosphate + D-Erythrose 4-phosphate (R01829, EC 4.1.2.13). Catalysed by fructose-bisphosphate aldolase, class II: SERRSCBI_19685; fructose-bisphosphate aldolase, class I: SERRSCBI_17860.
Step 9: From the product of step 7: D-Erythrose 4-phosphate + D-Fructose 6-phosphate => Sedoheptulose 7-phosphate + D-Glyceraldehyde 3-phosphate. Sedoheptulose 7-phosphate + D-Glyceraldehyde 3-phosphate <=> D-Erythrose 4-phosphate + D-Fructose 6-phosphate (R08575, EC 2.2.1.2). Catalysed by transaldolase: SERRSCBI_03085, SERRSCBI_17485.
Step 10: From the product of step 8: Sedoheptulose 1,7-bisphosphate => Sedoheptulose 7-phosphate. Reaction R01845.
Step 11: Sedoheptulose 7-phosphate + D-Glyceraldehyde 3-phosphate <=> D-Ribose 5-phosphate + D-Xylulose 5-phosphate (R01641, EC 2.2.1.1). Catalysed by transketolase: SERRSCBI_16625, SERRSCBI_16630, SERRSCBI_17490, SERRSCBI_19755.
Step 12: D-Ribose 5-phosphate <=> D-Ribulose 5-phosphate (R01056, EC 5.3.1.6). Catalysed by ribose 5-phosphate isomerase A: SERRSCBI_19625; ribose 5-phosphate isomerase B: SERRSCBI_17480.
Step 13: From the product of step 11: D-Xylulose 5-phosphate => D-Ribulose 5-phosphate. D-Ribulose 5-phosphate <=> D-Xylulose 5-phosphate (R01529, EC 5.1.3.1). Catalysed by ribulose-phosphate 3-epimerase: SERRSCBI_22030.
Step 14: D-Ribulose 5-phosphate => D-Ribulose 1,5-bisphosphate. ATP + D-Ribulose 5-phosphate <=> ADP + D-Ribulose 1,5-bisphosphate (R01523, EC 2.7.1.19). Catalysed by phosphoribulokinase: SERRSCBI_21920.

Further reactions:
- Oxaloacetate => Phosphoenolpyruvate. ATP + Oxaloacetate <=> ADP + Phosphoenolpyruvate + CO2 (R00341, EC 4.1.1.49). Catalysed by phosphoenolpyruvate carboxykinase (ATP): SERRSCBI_09885, SERRSCBI_22110.
- (S)-Malate <=> Pyruvate + CO2. (S)-Malate + NADP+ <=> Pyruvate + CO2 + NADPH + H+ (R00216, EC 1.1.1.40). Catalysed by malate dehydrogenase (oxaloacetate-decarboxylating)(NADP+): SERRSCBI_17415.

Modules complete in this genome:
- CAM (Crassulacean acid metabolism), dark (M00168)
